Cardiolipin Biosynthesis CL(16:1(11Z)/16:1(11Z)/16:1(11Z)/18:1(9Z)) (SMP0011776, PW012634)

Organism: Saccharomyces cerevisiae
Category: Metabolic

Reactions and transport
1. Hydrogen Ion + Glycerone phosphate + NADPH => NADP + Glycerol 3-phosphate
2. (2E)-Hexadecenoyl-CoA + Glycerol 3-phosphate => Coenzyme A + 1-palmitoylglycerol 3-phosphate; enzyme: Glycerol-3-phosphate O-acyltransferase (GPT2, SCT1)
3. Palmityl-CoA + 1-palmitoylglycerol 3-phosphate => Coenzyme A + PA(16:1(11Z)/16:1(11Z)); enzyme: oleoyl-CoA: lysophosphatidate acyltransferase (LOA1, ALE1, TGL4, SLC1, TGL5)
4. Transport: PA(16:1(11Z)/16:1(11Z)) [Mitochondrial Outer Membrane] => PA(16:1(11Z)/16:1(11Z)) [Inner Membrane]; transporter: Ups1/Mdm35p heterodimer (UPS1, MDM35)
5. Transport: PA(16:1(11Z)/16:1(11Z)) [Endoplasmic Reticulum] => PA(16:1(11Z)/16:1(11Z)) [Mitochondrial Outer Membrane]; transporter: ERMES COMPLEX (MMM1, MDM12, MDM10, MDM34)
6. Cytidine triphosphate + Hydrogen Ion + PA(16:1(11Z)/16:1(11Z)) => CDP-DG(16:1(11Z)/16:1(11Z)) + Pyrophosphate; enzyme: Phosphatidate cytidylyltransferase (CDS1, TAM41); EC 2.7.7.41
7. CDP-DG(16:1(11Z)/16:1(11Z)) + Glycerol 3-phosphate => Cytidine monophosphate + Hydrogen Ion + PGP(16:1(11Z)/16:1(11Z)); enzyme: CDP-diacylglycerol--glycerol-3-phosphate 3-phosphatidyltransferase (PGS1); EC 2.7.8.5
8. Water + PGP(16:1(11Z)/16:1(11Z)) => PG(16:1(11Z)/16:1(11Z)) + Phosphate; enzyme: Phosphatidylglycerophosphatase GEP4, mitochondrial (GEP4); EC 3.1.3.27
9. CDP-DG(16:1(11Z)/18:1(9Z)) + PG(16:1(11Z)/16:1(11Z)) => Cytidine monophosphate + CL(16:1(11Z)/16:1(11Z)/16:1(11Z)/18:1(9Z)) + Hydrogen Ion; enzyme: Cardiolipin synthase (CMP-forming) (CRD1); EC 2.7.8.41
10. CL(16:1(11Z)/16:1(11Z)/16:1(11Z)/18:1(9Z)) => CL(16:1(11Z)/16:1(11Z)/16:1(11Z)/18:1(9Z)) (the change is not specified)
11. CL(16:1(11Z)/16:1(11Z)/16:1(11Z)/18:1(9Z)) => 1-MLCL(0:0/16:0/16:0/16:0); enzyme: lipase Cldp1 (CENPK1137D_3078)
12. 1-MLCL(0:0/16:0/16:0/16:0) => 2-MLCL(16:0/16:0/16:0/0:0)
13. 2-MLCL(16:0/16:0/16:0/0:0) => 2-MLCL(16:0/16:0/16:0/0:0) (the change is not specified)
14. 2-MLCL(16:0/16:0/16:0/0:0) => CL(16:1(11Z)/16:1(11Z)/16:1(11Z)/18:1(9Z)); enzyme: transacylase Taz1p (CENPK1137D_1833)

Proteins
Glycerol-3-phosphate O-acyltransferase 2 (GPT2, P36148); Glycerol-3-phosphate O-acyltransferase 1 (SCT1, P32784); acyl-CoA:lyso-phospholipid acyltransferase (ALE1, Q08548); Probable 1-acyl-sn-glycerol-3-phosphate acyltransferase (SLC1, P33333); Lipase 4 (TGL4, P36165); Lysophosphatidic acid:oleoyl-CoA acyltransferase 1 (LOA1, Q06508); Lipase 5 (TGL5, Q12043); CDP-diacylglycerol--glycerol-3-phosphate 3-phosphatidyltransferase (PGS1, P25578); Phosphatidate cytidylyltransferase, mitochondrial (TAM41, P53230); Phosphatidylglycerophosphatase GEP4, mitochondrial (GEP4, P38812); Protein UPS1, mitochondrial (UPS1, Q05776); Mitochondrial distribution and morphology protein 34 (MDM34, P53083); Phosphatidate cytidylyltransferase (CDS1, P38221); Mitochondrial distribution and morphology protein 35 (MDM35, O60200); Maintenance of mitochondrial morphology protein 1 (MMM1, P41800); Mitochondrial distribution and morphology protein 10 (MDM10, P18409); Mitochondrial distribution and morphology protein 12 (MDM12, Q92328); Cardiolipin synthase (CMP-forming) (CRD1, Q07560); lipase Cldp1 (CENPK1137D_3078, N1P9W4); transacylase Taz1p (CENPK1137D_1833, N1NWI7)

Metabolites
(2E)-Hexadecenoyl-CoA; 1-MLCL(0:0/16:0/16:0/16:0); 1-palmitoylglycerol 3-phosphate; 2-MLCL(16:0/16:0/16:0/0:0); CDP-DG(16:1(11Z)/16:1(11Z)); CDP-DG(16:1(11Z)/18:1(9Z)); CL(16:1(11Z)/16:1(11Z)/16:1(11Z)/18:1(9Z)); Coenzyme A; Cytidine monophosphate; Cytidine triphosphate; Glycerol 3-phosphate; Glycerone phosphate; Hydrogen Ion; NADP; NADPH; PA(16:1(11Z)/16:1(11Z)); PG(16:1(11Z)/16:1(11Z)); PGP(16:1(11Z)/16:1(11Z)); Palmityl-CoA; Phosphate; Pyrophosphate; Water

Summary
The biosynthesis of cardiolipin (CL) begins in the endoplasmic reticulum. Glycerone phosphate interacts with an NADPH resulting in the release of NADP and glycerol 3-phosphate. Glycerol 3-phosphate reacts with glycerol-3-phosphate O-acyltransferase resulting in the release of 1-acyl-sn-glycerol 3-phosphate (lysophosphatidic acid or LysoPA). The resulting compound reacts with an acyl-CoA via lysophosphatidate acyltransferase, resulting in the release of a phosphatidic acid (PA or 1,2-diacyl-sn-glycerol 3-phosphate). Phosphatidic acid is transported to the mitochondrial outer membrane. Once in, it gets transported into the mitochondrial inner membrane. The phosphatidic acid reacts with cytidine triphosphate through a phosphatidate cytidyltransferase resulting in the release of a CDP-diacylglycerol (CDP-DG). The resulting compound reacts with a glycerol 3-phosphate through a CDP-diacylglycerol-glycerol-3-phosphate 3-phosphatidyltransferase resulting in the release of cytidine monophosphate and phosphatidylglycerophosphate (PGP). PGP reacts with phosphatidylglycerophosphatase GEP4 resulting in the release of phosphatidylglycerol (PG). PG reacts with a CDP-DG through a cardiolipin synthase resulting in the release of CL and cytidine monophosphate. Cardiolipin remodelling begins with the removal of an acyl chain to form 1-monolysocardiolipin (1-MLCL) via the lipase Cld1p. This is followed by the enzyme Taz1p transferring an acyl chain from a phospholipid (e.g. phosphatidylcholine) to reform cardiolipin.

References
PMID 24184646